Methane metabolism in Salmonella enterica subsp enterica serovar Enteritidis str LA5
Subsystem of AGORA2 Salmonella enterica subsp enterica serovar Enteritidis str LA5, a genome-scale metabolic model of Salmonella enterica subsp enterica serovar Enteritidis str LA5, version 2.01. It holds 5 reactions and 5 genes.

1. 6-phospho-3-hexuloisomerase (6P3HXI), EC 5.3.1.27
   D-arabino-6-Phospho-hex-3-ulose ⇌ D-Fructose 6-phosphate  (cytosol)
   Genes: SELA5_RS12050 or WP_001149563.1
   MetaNetX MNXR85335

2. alpha,beta-Dihydroxyethyl-TPP:formaldehyde glycolaldehydetransferase (FALDGAT)
   alpha,beta-Dihydroxyethyl-ThDP + formaldehyde ⇌ glycerone + H+ + Thiamine diphosphate  (cytosol)
   Genes: WP_000006777.1

3. D-Xylulose-5-phosphate:formaldehyde glycolaldehydetransferase (X5PGAT)
   formaldehyde + D-xylulose 5-phosphate(2-) ⇌ glycerone + Glyceraldehyde 3-phosphate  (cytosol)
   Genes: WP_000006777.1

4. formaldehyde dehydrogenase (FALDH2), EC 1.1.1, 1.1.1.284
   hydroxymethylglutathione + NAD+ ⇌ S-formylglutathionate(1-) + H+ + NADH  (cytosol)
   Genes: SELA5_RS22125
   MetaNetX MNXR2062

5. S-(hydroxymethyl)glutathione:NADP+ oxidoreductase (SHMGTyOX), EC 1.1.1.284
   S-(hydroxymethyl)glutathione(1-) + NADP+ ⇌ S-formylglutathionate(1-) + H+ + NADPH  (cytosol)
   Genes: WP_000646124.1 or SELA5_RS22125
   MetaNetX MNXR8605